One subsystem of SRR9205534.asm1 (Gibbons-Lab/2021_microbiome_course_data), a genome-scale metabolic model of an organism or community that the file does not name: 5 reactions and 2 genes.
The model file names no subsystems; reactions are grouped by the subsystem or pathway that their identifiers have in BiGG, VMH, KEGG or MetaCyc, so a group may be only a fragment of its pathway.

1. Benzoate CoA ligase, EC 6.2.1.25
   ATP + Benzoate + CoA + 4 H+ => AMP + Benzoyl-CoA + Diphosphate  (cytosol)
   Genes: k141_55_53

2. Benzoylsuccinyl-CoA thiolase
   CoA + 4 H+ + O-Succinylbenzoyl-CoA <=> Benzoyl-CoA + Succinyl-CoA  (cytosol)

3. Succinyl:benzoate CoA transferase
   Benzoate + 4 H+ + Succinyl-CoA <=> Benzoyl-CoA + Succinate  (cytosol)
   Genes: k141_49_4

4. Succinyl:4-hydroxybenzoate CoA transferase
   4-Hydroxybenzoate + Succinyl-CoA <=> 4 hydroxybenoyl CoA + Succinate  (cytosol)
   Genes: k141_49_4

5. 4-hydroxybenzoate--coenzyme A ligase, EC 6.2.1.27
   4-Hydroxybenzoate + ATP + CoA => 4 hydroxybenoyl CoA + AMP + Diphosphate  (cytosol)
   Genes: k141_55_53

Genes: k141_55_53, k141_49_4

Subsystem: Aromatic Compound degradation